Gut microbiome atlas model msp_0106: Glyoxylate and dicarboxylate metabolism
Organism: Clostridiales bacterium UBA7273 / Firmicutes bacterium CAG:240 (metagenomic species pangenome msp_0106)
10 reactions.
The model file names no subsystems; reactions are grouped by the subsystem or pathway that their identifiers have in BiGG, VMH, KEGG or MetaCyc, so a group may be only a fragment of its pathway.

- 4-Hydroxy-2-oxoglutarate -> Pyruvate + Glyoxalate in the cytosol. 4-Hydroxy-2-oxoglutarate glyoxylate-lyase (EC 4.1.3.16, 4.1.1.3, 4.1.2.14), no gene assigned.
- NADH + Glyoxalate + H+ -> NAD + Glycolate in the cytosol. Glycolate:NAD+ oxidoreductase (EC 1.1.1.26, 1.1.1.29), no gene assigned.
- O2 + Glycolate -> H2O2 + Glyoxalate in the cytosol. (S)-2-Hydroxy-acid:oxygen 2-oxidoreductase (EC 1.1.3.15), no gene assigned.
- NAD + Formate -> NADH + CO2 in the cytosol. Formate:NAD+ oxidoreductase (EC 1.2.1.2), no gene assigned.
- NAD + Glycine + Tetrahydrofolate <-> NADH + CO2 + NH3 + 5-10-Methylenetetrahydrofolate in the cytosol. glycine synthase (EC 2.1.2.10), no gene assigned.
- H2O + 2-Phosphoglycolate -> Phosphate + H+ + Glycolate in the cytosol. 2-Phosphoglycolate phosphohydrolase (EC 3.1.3.18), no gene assigned.
- NAD + 1,2-Ethanediol <-> NADH + H+ + Glycolaldehyde in the cytosol. Glycol:NAD+ oxidoreductase (EC 1.1.1.77), no gene assigned.
- H2O + NAD + Glycolaldehyde -> NADH + 2 H+ + Glycolate in the cytosol. glycolaldehyde:NAD+ oxidoreductase (EC 1.2.1.21), no gene assigned.
- NADPH + H+ + Acetoacetyl-CoA -> NADP + (R)-3-Hydroxybutanoyl-CoA in the cytosol. (R)-3-Hydroxybutanoyl-CoA:NADP+ oxidoreductase (EC 1.1.1.36), no gene assigned.
- (R)-3-Hydroxybutanoyl-CoA <-> H2O + Crotonyl-CoA in the cytosol. (3R)-3-Hydroxybutanoyl-CoA hydro-lyase (EC 4.2.1.55), no gene assigned.